iPSC_DA (opencobra/cobratoolbox): Beta-Alanine metabolism
Organism: Homo sapiens
4 reactions and 8 genes.

1. Nalpha- (Beta-Alanyl)-L-Histidine Hydrolase Ir (NBAHH_ir)
   Water + Carnosine → Beta-Alanine + L-Histidine  (cytosol)
   Genes: CNDP1 or CNDP2

2. Propenoyl Coenzyme A Hydrolase, Mitochondrial (PRPNCOAHYDm), EC 4.2.1.116, 4.2.1.17
   Water + Acryloyl Coenzyme A → 3-Hydroxypropanoyl Coenzyme A  (mitochondrion)
   Genes: (ECHS1) or (HADHA) and (HADHB) or (AUH) or (EHHADH)

3. Spermidine: (Acceptor) Oxidoreductase (SPMDOX)
   Water + Oxygen + Spermidine → Trimethylenediaminium + Hydrogen Peroxide + 4-Aminobutanal  (cytosol)

4. Aminobutyraldehyde Dehydrogenase (ABUTD), EC 1.2.1.-, 1.2.1.19, 1.2.1.3
   Water + Nicotinamide Adenine Dinucleotide + 4-Aminobutanal → 2 Proton + Nicotinamide Adenine Dinucleotide - Reduced + 4-Aminobutanoate  (cytosol)
   Genes: ALDH9A1